One subsystem of Recon3_3 (opencobra/COBRA.papers), a genome-scale metabolic model of Homo sapiens: 22 reactions and 21 genes.
The model file names no subsystems; reactions are grouped by the subsystem or pathway that their identifiers have in BiGG, VMH, KEGG or MetaCyc, so a group may be only a fragment of its pathway.

- ATP + N-Acetyl-D-Galactosamine => H+ + ADP + N-Acetyl-D-Galactosamine 1-Phosphate in the cytosol. N-Acetylgalactosamine Kinase (EC 2.7.1.157, 2.7.1.162), no gene assigned.
- H+ + N-Acetyl-D-Galactosamine 1-Phosphate + Uridine-5'-TrIphosphate => Diphosphate + Uridine-5'-Diphosphate-N-Acetyl-D-Galactosamine in the cytosol. UDP-N-Acetylgalactosamine Diphosphorylase (EC 2.7.7.83), no gene assigned.
- N-Acetyl-D-Galactosamine + Iinosine-5'-Triphosphate => H+ + N-Acetyl-D-Galactosamine 1-Phosphate + Inosine-5'-Diphosphate in the cytosol. N-Acetylgalactosamine Kinase (ITP), no gene assigned.
- H2O + N-Acetyl-D-Mannosamine 6-Phosphate + Phosphoenolpyruvate => Orthophosphate + N-Acetylneuraminate 9-Phosphate in the cytosol. N-Acetylneuraminate 9-Phosphate Pyruvate-Lyase (Pyruvate-Phosphorylating) (EC 2.5.1.56), encoded by NANS. PMID 10749855. EC-2.5.1.56 NCD
- H2O + N-Acetylneuraminate 9-Phosphate => Orthophosphate + N-Acetylneuraminate in the cytosol. N-Acetylneuraminate 9-Phosphate Phosphohydrolase (EC 3.1.3.29), encoded by NANP or ACP5 or ACP6.
- N-Acetylneuraminate + Cytidine-5'-Triphosphate => Diphosphate + Cytidine-5'-Monophosphate-N-Acetyl-Beta-Neuraminate in the cytosol. CMP Sialic Acid Synthase (EC 2.7.7.43), encoded by CMAS. PMID 9689047.
- H2O + Phosphoenolpyruvate + D-Mannose 6-Phosphate => Orthophosphate + 2-Keto-3-Deoxy-D-Glycero-D-Galactononic Acid 9-Phosphate in the cytosol. N-Acetylneuraminate 9-Phosphate Pyruvate-Lyase (Pyruvate-Phosphorylating) (EC 2.5.1.56), encoded by NANS. PMID 10749855. EC-2.5.1.56 NCD
- H2O + 2-Keto-3-Deoxy-D-Glycero-D-Galactononic Acid 9-Phosphate => Orthophosphate + 2-Keto-3-Deoxy-D-Glycero-D-Galactononic Acid in the cytosol. 2-Keto-3Deoxy-D-Glycero-D-Galactononic Acid Phosphohydrolase, no gene assigned.
- 2 H2O + Chitin => 3 N-Acetyl-D-Glucosamine in the cytosol. Chitinase (EC 3.2.1.14), encoded by CHIA or MANSC1 or CHIT1. PMID 11085997.
- N-Acetyl-D-Glucosamine <=> N-Acetyl-D-Mannosamine in the cytosol. N-Acetylglucosamine 2-Epimerase (EC 5.1.3.8), encoded by RENBP. PMID 12499362.
- 2 H2O + Chitin => 3 N-Acetyl-D-Glucosamine in the extracellular space. Chitinase, Extracellular (EC 3.2.1.14), encoded by CHIA. PMID 11085997.
- N-Acetylneuraminate + Cytidine-5'-Triphosphate => Cytidine-5'-Monophosphate-N-Acetyl-Beta-Neuraminate + Diphosphate in the nucleus. CMP Sialic Acid Synthase, Nuclear (EC 2.7.7.43), encoded by CMAS. PMID 9689047.
- ATP + D-Glucosamine => H+ + ADP + D-Glucosamine-6-Phosphate in the cytosol. Hexokinase (D-Glucosamine:ATP) (EC 2.7.1.1), encoded by GCK or HK2 or HK1 or GCK or HKDC1 or HK1 or GCK or HK1 or HK1 or HK3 or HK1. D-Glucose, D-mannose, D-fructose, sorbitol and D-glucosamine can act as acceptors; ITP and dATP can act as donors. The liver isoenzyme has sometimes been called glucokinase.
- Acetyl Coenzyme A + D-Glucosamine-6-Phosphate => H+ + CoA + N-Acetyl-D-Glucosamine 6-Phosphate in the cytosol. N-Acetylglucosamine-6-Phosphate Synthase (EC 2.3.1.4), encoded by GNPNAT1.
- H2O + Uridine-5'-Diphosphate-N-Acetyl-Alpha-D-Glucosamine => H+ + Uridine Diphosphate + N-Acetyl-D-Mannosamine in the endoplasmic reticulum. UDP-N-Acetyl-D-Glucosamine 2-Epimerase (EC 5.1.3.14), encoded by GNE. PMID 10431835, 15748884, 3740419, 4337336, 5063602, 5417402, 9305887, 9305888.
- Iinosine-5'-Triphosphate + D-Glucosamine => H+ + Inosine-5'-Diphosphate + D-Glucosamine-6-Phosphate in the cytosol. Hexokinase (EC 2.7.1.1), encoded by HK1 or HK2 or HK3. PMID 16906315, 7061426, 7150652, 8717435.
- Deoxyadenosine Triphosphate + D-Glucosamine => H+ + D-Glucosamine-6-Phosphate + Deoxyadenosine Diphosphate in the cytosol. Hexokinase (EC 2.7.1.1), encoded by HK1 or HK2 or HK3. PMID 16906315, 7061426, 7150652, 8717435.
- H+ + NADH + Guanosine-5'-Diphosphate-4-Dehydro-6-Deoxy-Alpha-D-Mannose => NAD+ + Guanosine-5'-Diphosphate-L-Fucose in the cytosol. GDP-L-Fucose:NADP+ 4-Oxidoreductase (3, 5-Epimerizing) (EC 1.1.1.271), encoded by GFUS. PMID 10410995, 2428310, 9603974.
- H2O + 2 Chitin => 3 Chitobiose in the extracellular space. Chitinase, encoded by CHIT1 or CHIA. PMID 17267599.
- Chitobiose [extracellular space] => Chitobiose [lysosome]. Transport Reaction, no gene assigned. PMID 17267599.
- H2O + Chitobiose => 2 N-Acetyl-D-Glucosamine in the lysosome. Beta-N-Acetylhexosaminidase (EC 3.2.1.52), encoded by HEXB and OGA and HEXA. PMID 10481922, 2423070, 6219664, 758959.
- H+ + Uridine-5'-Diphosphate-Glucuronate => CO2 + Uridine-5'-Diphosphate-Alpha-D-Xylose in the endoplasmic reticulum. UDP-D-Glucuronate Carboxy-Lyase (UDP-D-Xylose-Forming) (EC 4.1.1.35), encoded by UXS1. PMID 11877387.

Subsystem: Aminosugar metabolism